Path2Models BMID000000140693: Polycyclic aromatic hydrocarbon degradation
Organism: Roseiflexus sp. (strain RS-1)
4 reactions and 2 genes.
The model assigns no subsystems; reactions are grouped by the KEGG pathway of their KEGG reaction, so a group may be only a fragment of its pathway. Arrows are two-way because the pipeline did not curate directions.

1. R05657 (MNXR59905_i), EC 2.1.1.-
   1-phenanthrol + CH3-R <-> L-argininium(1+) + 1-methoxyphenanthrene  (intracellular)
   Genes: RoseRS_0352
   KEGG R05657

2. R09180 (MNXR61052_i), EC 2.1.1.-
   CH3-R + 1-Hydroxy-6-methoxypyrene <-> 1,6-Dimethoxypyrene + L-argininium(1+)  (intracellular)
   Genes: RoseRS_0352
   KEGG R09180

3. R07687 (MNXR60478_i), EC 1.14.-.-
   2 H(+) + dioxygen + acene + 2 e(-) <-> Anthracene-9,10-dihydrodiol  (intracellular)
   Genes: RoseRS_0765
   KEGG R07687

4. R09177 (MNXR18659_i), EC 2.1.1.-
   H(+) + S-adenosyl-L-homocysteine + 1-Methoxypyrene <-> S-adenosyl-L-methionine + 1-Hydroxypyrene  (intracellular)
   Genes: RoseRS_0352
   KEGG R09177